AGORA2 Streptococcus anginosus 1 2 62CV: Pyruvate metabolism
Organism: Streptococcus anginosus 1 2 62CV
15 reactions and 21 genes.

reaction | equation | compartment | EC | gene rule | PMID
ACALD: acetaldehyde dehydrogenase (acetylating) | Acetaldehyde + Coenzyme A + Nicotinamide adenine dinucleotide <=> Acetyl-CoA + proton + Nicotinamide adenine dinucleotide - reduced | cytosol | 1.2.1.10 | 742820.3.peg.1758 | -
ACCOACL: Acetyl-CoA:carbon-dioxide ligase (ADP-forming) | Acetyl-CoA + Carboxybiotin-carboxyl-carrier protein => Holocarboxylase (biotin covalent bound to Lys residue of apoC) + Malonyl-CoA | cytosol | 6.4.1.2 | 742820.3.peg.1136 and 742820.3.peg.1137 | -
PTAr: phosphotransacetylase | Acetyl-CoA + hydrogenphosphate <=> Acetyl phosphate + Coenzyme A | cytosol | 2.3.1.8 | 742820.3.peg.322 | -
ACKr: acetate kinase | Acetate + ATP <=> Acetyl phosphate + ADP | cytosol | 2.7.2.1 | 742820.3.peg.1652 | -
ALCD19: alcohol dehydrogenase (glycerol) | D-Glyceraldehyde + proton + Nicotinamide adenine dinucleotide - reduced <=> Glycerol + Nicotinamide adenine dinucleotide | cytosol | 1.1.1.1 | 742820.3.peg.1394 or 742820.3.peg.1403 or 742820.3.peg.1758 | -
LCADi: Lactaldehyde Dehydrogenase | Water + (S)-lactaldehyde + Nicotinamide adenine dinucleotide => 2 proton + L-lactate + Nicotinamide adenine dinucleotide - reduced | cytosol | 1.2.1.22 | 742820.3.peg.1759 | -
L_LACD: L-Lactate dehydrogenase, irreversible | 2 Ferricytochrome c + L-lactate => 2 Ferrocytochrome C + 2 proton + Pyruvate | cytosol | - | 742820.3.peg.221 or 742820.3.peg.445 | -
PFL: pyruvate formate lyase | Coenzyme A + Pyruvate => Acetyl-CoA + Formate | cytosol | 2.3.1.54 | 742820.3.peg.1681 or 742820.3.peg.180 or 742820.3.peg.187 or 742820.3.peg.977 | -
PYROX: pyruvate oxidase | proton + O2 + hydrogenphosphate + Pyruvate => Acetyl phosphate + Carbon dioxide + Hydrogen peroxide | cytosol | 1.2.3.3 | 742820.3.peg.1317 | -
L_LACD2: L-Lactate dehydrogenase (ubiquinone) | L-lactate + Ubiquinone-8 => Pyruvate + Ubiquinol-8 | cytosol | 1.1.2.3 | 742820.3.peg.221 or 742820.3.peg.445 | -
L_LACD3: L-Lactate dehydrogenase (menaquinone) | L-lactate + Menaquinone 8 => Menaquinol 8 + Pyruvate | cytosol | 1.1.2.3 | 742820.3.peg.221 or 742820.3.peg.445 | -
PPCr: phosphoenolpyruvate carboxylase, reversible | proton + Oxaloacetate + hydrogenphosphate <=> Carbon dioxide + Water + Phosphoenolpyruvate | cytosol | 4.1.1.31 | 742820.3.peg.200 | -
DHAPT: Dihydroxyacetone phosphotransferase | glycerone + Phosphoenolpyruvate => Dihydroxyacetone phosphate + Pyruvate | cytosol | 2.7.1.121 | 742820.3.peg.1739 and 742820.3.peg.1740 and 742820.3.peg.1741 | -
GLYOX: Hydroxyacylglutathione Hydrolase | Water + (R)-S-lactoylglutathionate(1-) => Reduced glutathione + proton + D-lactate | cytosol | 3.1.2.6 | 742820.3.peg.821 | -
LGTHL: Lactoylglutathione Lyase | Reduced glutathione + methylglyoxal => (R)-S-lactoylglutathionate(1-) | cytosol | 4.4.1.5 | 742820.3.peg.692 | -